Pathway: Fructose and mannose metabolism - Haloquadratum walsbyi DSM 16790
KEGG pathway hwa00051
Organism: Haloquadratum walsbyi DSM 16790 (Prokaryotes > Archaea > Methanobacteriota > Haloquadratum)
Genes are placed on KEGG's reference pathway by orthology. The organism may not use every step.
Class: Metabolism > Carbohydrate metabolism

GDP-Man biosynthesis, Man => GDP-Man (module M01015, partly present):
1. D-Mannose => D-Mannose 6-phosphate. Reaction R01326. No gene is listed for this step.
2. D-Mannose 6-phosphate <=> D-Mannose 1-phosphate (R01818, EC 5.4.2.8). Catalysed by phosphomannomutase / phosphoglucomutase: pmm1 (HQ_1024A).
3. D-Mannose 1-phosphate => GDP-mannose. GTP + D-Mannose 1-phosphate <=> Diphosphate + GDP-mannose (R00885, EC 2.7.7.13). Catalysed by mannose-1-phosphate guanylyltransferase: manC (HQ_3261A).

Further reactions:
- D-Fructose 1,6-bisphosphate => D-Fructose 6-phosphate. D-Fructose 1,6-bisphosphate + H2O <=> D-Fructose 6-phosphate + Orthophosphate (R00762, EC 3.1.3.11). Catalysed by fructose-1,6-bisphosphatase I: fbp (HQ_1881A).
- D-Fructose 1,6-bisphosphate <=> D-Glyceraldehyde 3-phosphate. D-Fructose 1,6-bisphosphate <=> Glycerone phosphate + D-Glyceraldehyde 3-phosphate (R01068, EC 4.1.2.13). Catalysed by fructose-bisphosphate aldolase, class II: fba1 (HQ_2710A); fructose-bisphosphate aldolase / 2-amino-3,7-dideoxy-D-threo-hept-6-ulosonate synthase: fba2 (HQ_1156A).
- D-Glyceraldehyde 3-phosphate <=> Glycerone phosphate (R01015, EC 5.3.1.1). Catalysed by triosephosphate isomerase (TIM): tpiA (HQ_3360A).
- D-Fructose 1-phosphate <=> Glycerone phosphate + D-Glyceraldehyde (R02568, EC 4.1.2.13). Catalysed by fructose-bisphosphate aldolase, class II: fba1; fructose-bisphosphate aldolase / 2-amino-3,7-dideoxy-D-threo-hept-6-ulosonate synthase: fba2.
